Rhodosporidium toruloides-GEM_v1.3.0 (ranaabarghout/kinGEMs): beta-Alanine metabolism
Organism: Rhodotorula toruloides NP11
17 reactions and 12 genes.
The model file names no subsystems; reactions are grouped by the subsystem or pathway that their identifiers have in BiGG, VMH, KEGG or MetaCyc, so a group may be only a fragment of its pathway.

1. aldehyde dehydrogenase (acetaldehyde, NADP), EC 1.2.1.4
   acetaldehyde + H2O + NADP(+) -> acetate + 2 H+ + NADPH  (cytoplasm)
   Genes: RHTO_04310 or RHTO_04425 or RHTO_05838
   Note: Included by getModelFromHomology

2. aldehyde dehydrogenase (acetylaldehyde, NAD), EC 1.2.1.5
   acetaldehyde + H2O + NAD -> acetate + 2 H+ + NADH  (mitochondrion)
   Genes: RHTO_02062 or RHTO_04310 or RHTO_04425 or RHTO_05838
   Note: Included by getModelFromHomology

3. aldehyde dehydrogenase (acetylaldehyde, NADP), EC 1.2.1.5
   acetaldehyde + H2O + NADP(+) -> acetate + 2 H+ + NADPH  (mitochondrion)
   Genes: RHTO_02062 or RHTO_04310 or RHTO_04425 or RHTO_05838
   Note: Included by getModelFromHomology

4. aldehyde dehydrogenase (indole-3-acetaldehyde, NAD), EC 1.2.1.5
   H2O + indol-3-ylacetaldehyde + NAD -> 2 H+ + indole-3-acetate + NADH  (mitochondrion)
   Genes: RHTO_02062 or RHTO_04310 or RHTO_04425 or RHTO_05838
   Note: Included by getModelFromHomology

5. aldehyde dehydrogenase (indole-3-acetaldehyde, NADP), EC 1.2.1.4
   H2O + indol-3-ylacetaldehyde + NADP(+) -> 2 H+ + indole-3-acetate + NADPH  (cytoplasm)
   Genes: RHTO_04310 or RHTO_04425 or RHTO_05838
   Note: Included by getModelFromHomology

6. aldehyde dehydrogenase (indole-3-acetaldehyde, NADP), EC 1.2.1.5
   H2O + indol-3-ylacetaldehyde + NADP(+) -> 2 H+ + indole-3-acetate + NADPH  (mitochondrion)
   Genes: RHTO_02062 or RHTO_04310 or RHTO_04425 or RHTO_05838
   Note: Included by getModelFromHomology

7. aldehyde dehydrogenase (phenylacetaldehyde, NAD), EC 1.2.1.3
   H2O + NAD + phenylacetaldehyde -> 2 H+ + NADH + phenylacetic acid  (cytoplasm)
   Genes: RHTO_04310 or RHTO_04425 or RHTO_05838
   Note: Included by getModelFromHomology

8. Aminobutyraldehyde dehydrogenase, EC 1.2.1.5
   4-aminobutanal + H2O + NAD -> gamma-aminobutyrate + 2 H+ + NADH  (mitochondrion)
   Genes: RHTO_02062 or RHTO_04310 or RHTO_04425 or RHTO_05838
   Note: Included by getModelFromHomology

9. spermidine synthase, EC 2.5.1.16
   putrescine + S-adenosylmethioninamine -> 5'-S-methyl-5'-thioadenosine + H+ + spermidine  (cytoplasm)
   Genes: RHTO_04540
   Note: Included by getModelFromHomology

10. spermine synthase, EC 2.5.1.22
   S-adenosylmethioninamine + spermidine -> 5'-S-methyl-5'-thioadenosine + H+ + spermine  (cytoplasm)
   Genes: RHTO_04540
   Note: Included by getModelFromHomology

11. poylamine oxidase, EC 1.5.3.17
   H2O + oxygen + spermine -> 3-aminopropanal + hydrogen peroxide + spermidine  (cytoplasm)
   Genes: RHTO_05237
   Note: Identified from homology, manual curation

12. aldehyde dehydrogenase (3-aminopropanal, NAD), EC 1.2.1.3
   3-aminopropanal + H2O + NAD -> beta-alanine + 2 H+ + NADH  (cytoplasm)
   Genes: RHTO0S_21e01882g or RHTO_04310 or RHTO_04425 or RHTO_05680 or RHTO_05838
   Note: Included by getModelFromHomology

13. pantothenate synthase, EC 6.3.2.1
   (R)-pantoate + ATP + beta-alanine -> (R)-pantothenate + AMP + diphosphate + H+  (cytoplasm)
   Genes: RHTO_03426
   Note: Included by getModelFromHomology

14. acetaldehyde dehydrogenase, EC 1.2.1.3
   acetaldehyde + H2O + NAD -> acetate + H+ + NADH  (cytoplasm)
   Genes: RHTO0S_21e01882g or RHTO_02062 or RHTO_04310 or RHTO_04425 or RHTO_05680 or RHTO_05838
   Note: Included by getModelFromHomology

15. L-aspartate 1-carboxy-lyase (beta-alanine-forming), EC 4.1.1.15
   H+ + L-aspartate -> beta-alanine + carbon dioxide  (cytoplasm)
   Genes: RHTO_01440 or RHTO_03701
   Note: Included by getModelFromHomology

16. 4-aminobutyrate transaminase, EC 2.6.1.19
   2-oxoglutarate + gamma-aminobutyrate -> L-glutamate + succinic semialdehyde  (cytoplasm)
   Genes: RHTO_00202
   Note: Included by getModelFromHomology

17. glutamate decarboxylase, EC 4.1.1.15
   H+ + L-glutamate -> carbon dioxide + gamma-aminobutyrate  (cytoplasm)
   Genes: RHTO_01440
   Note: Included by getModelFromHomology